One subsystem of Delftia acidovorans SPH-1 (cgj-tang/MAMBO_MCMC_run), a genome-scale metabolic model of Delftia acidovorans: 5 reactions and 6 genes.
The model file names no subsystems; reactions are grouped by the subsystem or pathway that their identifiers have in BiGG, VMH, KEGG or MetaCyc, so a group may be only a fragment of its pathway.

- 5,6-dihydrouracil + H2O → N-carbamoyl-beta-alaninate + H+ in the cytosol. dihydropyrimidinase (5,6-dihydrouracil) (EC 3.5.2.2), encoded by g.1274.peg.2220 or g.1274.peg.3343 or g.1274.peg.1485 or g.1274.peg.5174.
- N-carbamoyl-beta-alaninate + H2O + 2 H+ → beta-alanine + CO2 + Ammonium in the cytosol. b-ureidopropionase (EC 3.5.1.6), encoded by g.1274.peg.5502.
- 5,6-dihydrothymine + H2O → 3-Ureidoisobutyrate + H+ in the cytosol. dihydropyrimidinase (dihydrothymine) (EC 3.5.2.2), encoded by g.1274.peg.2220 or g.1274.peg.5174 or g.1274.peg.1485 or g.1274.peg.3343.
- 3-Ureidoisobutyrate + H2O + 2 H+ → D-3-Amino-isobutanoate + CO2 + Ammonium in the cytosol. beta-ureidopropionase (D-3-amino-isobutanoate forming) (EC 3.5.1.6), encoded by g.1274.peg.5502.
- 5-Methylcytosine + H2O + H+ → Ammonium + Thymine in the cytosol. 5-Methylcytosine aminohydrolase (EC 3.5.4.1), encoded by g.1274.peg.4301.

Subsystem: Pyrimidine catabolism